One subsystem of GCA_900200035.1 (dienerlab/2026_strain_course), a genome-scale metabolic model of an organism or community that the file does not name: 7 reactions and 4 genes.

- Methylisocitrate ⇌ Pyruvate + Succinate in the cytosol. (2S,3R)-3-hydroxybutane-1,2,3-tricarboxylate pyruvate-lyase (succinate-forming) (EC 4.1.3.30), encoded by FZTC01000009_1_5.
- 2-Methylcitrate ⇌ Pyruvate + Succinate in the cytosol. methyisocitrate lyase, mitochondrial (EC 4.1.3.30), encoded by FZTC01000009_1_5.
- ATP + CoA + Propionate → PPi + H+ + AMP + Propionyl-CoA in the cytosol. Propanoate:CoA ligase (AMP-forming) (EC 6.2.1.17), encoded by FZTC01000009_1_87.
- H2O + Oxaloacetate + Propionyl-CoA → H+ + CoA + 2-Methylcitrate in the cytosol. propanoyl-CoA:oxaloacetate C-propanoyltransferase (thioester-hydrolysing, 1-carboxyethyl-forming) (EC 2.3.3.5), no gene assigned.
- ATP + Propionate → PPi + Propionyladenylate in the cytosol. ATP:propanoate adenylyltransferase (EC 6.2.1.17), encoded by FZTC01000009_1_87.
- CoA + Propionyladenylate → H+ + AMP + Propionyl-CoA in the cytosol. Propionyladenylate:CoA propionyltransferase (EC 6.2.1.17), encoded by FZTC01000009_1_87.
- Methylisocitrate ⇌ H2O + cis-2-Methylaconitate in the cytosol. (2S,3R)-3-Hydroxybutane-1,2,3-tricarboxylate hydro-lyase (EC 4.2.1.99), encoded by FZTC01000014_1_276 or FZTC01000017_1_355.

Genes: FZTC01000009_1_5, FZTC01000009_1_87, FZTC01000014_1_276, FZTC01000017_1_355

Subsystem: 2-methylcitrate cycle I